Starch and sucrose metabolism in Staphylococcus aureus subsp. aureus N315
Subsystem of Staphylococcus_aureus_subsp._aureus_N315_SEED_model (yw595/SEED), a genome-scale metabolic model of Staphylococcus aureus subsp. aureus N315. It holds 3 reactions and 3 genes.
The model file names no subsystems; reactions are grouped by the subsystem or pathway that their identifiers have in BiGG, VMH, KEGG or MetaCyc, so a group may be only a fragment of its pathway.

reaction | equation | compartment | EC | gene rule | PMID
rxn02760_2: Sucrose 6-phosphate fructohydrolase | H2O + 6-Phosphosucrose <=> D-glucose-6-phosphate + D-Fructose | cytosol | 3.2.1.26 | peg.1911 | -
rxn00695_2: ATP:alpha-D-glucose-1-phosphate adenyltransferase | ATP + Glucose-1-phosphate <=> PPi + ADPglucose | cytosol | 2.7.7.27 | peg.2373 | -
rxn00022_2: alpha-D-Glucoside glucohydrolase | H2O + Maltose <=> 2 D-Glucose | cytosol | 3.2.1.20 | peg.1383 | -